Path2Models BMID000000141471: Lysine biosynthesis
Organism: Streptococcus pseudopneumoniae (strain IS7493)
16 reactions and 20 genes.
The model assigns no subsystems; reactions are grouped by the KEGG pathway of their KEGG reaction, so a group may be only a fragment of its pathway. Arrows are two-way because the pipeline did not curate directions.

- ATP + L-aspartate(1-) <-> 4-phosphonato-L-aspartic acid(2-) + ADP in the intracellular. ATP:L-aspartate 4-phosphotransferase (EC 2.7.2.4), encoded by SPPN_RS02600 or MetaCyc_GHLA_520_MONOMER.
- H(+) + 4-phosphonato-L-aspartic acid(2-) + NADPH <-> L-aspartate 4-semialdehyde + NADP(+) + phosphate in the intracellular. L-Aspartate-4-semialdehyde:NADP+ oxidoreductase (phosphorylating) (EC 1.2.1.11), encoded by SPPN_RS05055 or MetaCyc_GHLA_1009_MONOMER.
- H(+) + NADH(2-) + L-aspartate 4-semialdehyde <-> L-homoserine zwitterion + NAD(+) in the intracellular. L-Homoserine:NAD+ oxidoreductase (EC 1.1.1.3), encoded by SPPN_RS06615.
- H(+) + L-aspartate 4-semialdehyde + NADPH <-> L-homoserine zwitterion + NADP(+) in the intracellular. L-homoserine:NADP+ oxidoreductase (EC 1.1.1.3), encoded by SPPN_RS06615 or MetaCyc_GHLA_1329_MONOMER.
- H(+) + NADPH + (S)-2,3-dihydrodipicolinate <-> (S)-2,3,4,5-tetrahydrodipicolinate(2-) + NADP(+) in the intracellular. 2,3,4,5-Tetrahydrodipicolinate:NADP+ oxidoreductase (EC 1.3.1.26), encoded by dapB.
- H(+) + NADH(2-) + (S)-2,3-dihydrodipicolinate <-> (S)-2,3,4,5-tetrahydrodipicolinate(2-) + NAD(+) in the intracellular. 2,3,4,5-Tetrahydrodipicolinate:NAD+ oxidoreductase (EC 1.3.1.26), encoded by dapB.
- H2O + L-saccharopine + NAD(+) <-> H(+) + NADH(2-) + 2-oxoglutarate + L-lysinium(1+) in the intracellular. N6-(L-1,3-Dicarboxypropyl)-L-lysine:NAD+ oxidoreductase (L-lysine-forming) (EC 1.5.1.7), encoded by SPPN_RS06365.
- (S)-2-acetamido-6-oxopimelate(2-) + L-glutamate <-> N-acetyl-LL-2,6-diaminopimelate(1-) + 2-oxoglutarate in the intracellular. R04467 (EC 2.6.1.-), encoded by SPPN_RS00530.
- acetate + (2S,6S)-2,6-diaminopimelic acid dizwitterion <-> N-acetyl-LL-2,6-diaminopimelate(1-) + H2O in the intracellular. N6-Acetyl-LL-2,6-diaminoheptanedioate amidohydrolase (EC 3.5.1.47), encoded by SPPN_RS10500.
- H(+) + meso-2,6-diaminopimelic acid dizwitterion <-> CO(2) + L-lysinium(1+) in the intracellular. meso-2,6-diaminoheptanedioate carboxy-lyase (L-lysine-forming) (EC 4.1.1.20), encoded by SPPN_RS10015 or MetaCyc_GHLA_2013_MONOMER.
- H2O + (S)-2,3,4,5-tetrahydrodipicolinate(2-) + succinyl-CoA(5-) <-> CoA + L-2-succinylamino-6-oxoheptanedioate(3-) in the intracellular. Succinyl-CoA:2,3,4,5-tetrahydropyridine-2,6-dicarboxylate N-succinyltransferase (EC 2.3.1.117), encoded by dapD.
- H(+) + H2O + (S)-2,3,4,5-tetrahydrodipicolinate(2-) <-> (S)-2-amino-6-oxopimelate in the intracellular. R04336 (EC 3.5.99.-), no gene assigned.
- pyruvate + L-aspartate 4-semialdehyde <-> H(+) + H2O + (4S)-4-hydroxy-2,3,4,5-tetrahydro-(2S)-dipicolinate in the intracellular. L-aspartate-4-semialdehyde hydro-lyase [adding pyruvate and cyclizing; (2S,4S)-4-hydroxy-2,3,4,5-tetrahydrodipicolinate-forming] (EC 4.3.3.-, 4.3.3.7), encoded by dapA or MetaCyc_GHLA_1010_MONOMER.
- H(+) + UDP-N-acetylmuramoyl-L-alanyl-D-glutamyl-6-carboxy-L-lysyl-D-alanyl-D-alanine + ADP + phosphate <-> UDP-N-acetylmuramoyl-L-alanyl-D-gamma-glutamyl-meso-2,6-diaminoheptanedioate(4-) + ATP + D-alanyl-D-alanine in the intracellular. UDP-N-acetylmuramoyl-L-alanyl-D-glutamyl-meso-2,6-diaminoheptanedioate:D-alanyl-D-alanine ligase(ADP-forming) (EC 6.3.2.10, 6.3.2.15), encoded by SPPN_RS08035 or MetaCyc_GHLA_1609_MONOMER.
- H(+) + UDP-N-acetylmuramoyl-L-alanyl-D-gamma-glutamyl-meso-2,6-diaminoheptanedioate(4-) + ADP + phosphate <-> ATP + meso-2,6-diaminopimelic acid dizwitterion + UDP-N-acetylmuramoyl-L-alanyl-D-glutamate(4-) in the intracellular. UDP-N-acetylmuramoyl-L-alanyl-D-glutamate:(L)-meso-2,6-diaminoheptanedioate gamma-ligase (ADP-forming) (EC 6.3.2.13), encoded by murT or MetaCyc_GHLA_1541_MONOMER.
- succinate(2-) + (2S,6S)-2,6-diaminopimelic acid dizwitterion <-> N-(3-carboxylatopropionyl)-LL-2,6-diaminopimelate(2-) + H2O in the intracellular. N-Succinyl-LL-2,6-diaminoheptanedioate amidohydrolase (EC 3.5.1.18), encoded by SPPN_RS01320.